1-Acyl-sn-glycero-3-phosphoglycerol (N-C18:0) metabolism (SMP0677496)

Organism: Escherichia coli O6:H1 (strain CFT073 / ATCC 700928 / UPEC)
Category: Metabolite Pathway / Metabolic
Propagated by homology from SMP0653507

Summary:
The metabolism of 1-Acyl-sn-glycero-3-phosphoethanolamine compounds represents a tightly coordinated sequence of biosynthetic and degradative processes that connect lipid metabolism with central carbon pathways such as glycolysis. The pathway typically begins with the formation of glycerol 3-phosphate, generated through the NADPH-dependent reduction of dihydroxyacetone phosphate (DHAP) by glycerol-3-phosphate dehydrogenase, linking the lipid pathway to glycolytic intermediates. This glycerol 3-phosphate then serves as a foundational scaffold for phospholipid biosynthesis. In the first acylation step, glycerol-3-phosphate acyltransferase transfers an acyl group from a corresponding acyl-CoA (such as lauroyl-, myristoyl-, or palmitoyl-CoA) to the sn-1 position, producing a lysophosphatidic acid (LysoPA) species. A second acyl chain, typically unsaturated, is added at the sn-2 position by 1-acylglycerol-3-phosphate O-acyltransferase, forming a fully acylated phosphatidic acid (PA). This PA is then activated by CDP-diglyceride synthetase using cytidine triphosphate (CTP) to yield CDP-diacylglycerol (CDP-DG), a key intermediate in the biosynthesis of phospholipids. Through the action of phosphatidylserine synthase, L-serine is incorporated to form phosphatidylserine (PS), which is subsequently decarboxylated by phosphatidylserine decarboxylase to produce phosphatidylethanolamine (PE). This PE can then undergo N-acylation of its ethanolamine headgroup, catalyzed by phospholipase A1, which transfers an additional acyl group (often saturated) from an acyl-CoA to form 1-Acyl-sn-glycero-3-phosphoethanolamine (N-acyl-PE). At this point, the N-acyl-PE molecule may function as a membrane-associated signaling or structural lipid. However, it can also be routed back into central metabolism. Glycerophosphoryl diester phosphodiesterase hydrolyzes the compound to yield 1-acyl-sn-glycerol 3-phosphate, ethanolamine, and a proton. The liberated ethanolamine is further catabolized by ethanolamine ammonia-lyase, which converts it into acetaldehyde and ammonia. Acetaldehyde is then oxidized by acetaldehyde dehydrogenase in the presence of NAD⁺ and Coenzyme A to form acetyl-CoA, a core metabolic intermediate that feeds directly into the TCA cycle or glycolysis via the acetyl-CoA.

References:
PMID 8041620, PMID 9278503, PMID 16738553, PMID 10074094, PMID 6251087, PMID 6997313, PMID 1557036, PMID 2995358, PMID 2002065, PMID 9205837, PMID 3042771, PMID 7610040, PMID 1851953, PMID 2829735, PMID 9098055